Tyrosine metabolism in Prevotella oralis ATCC 33269
Subsystem of AGORA 1.03 Prevotella oralis ATCC 33269, a genome-scale metabolic model of Prevotella oralis ATCC 33269. It holds 4 reactions and 3 genes.

1. Arogenate dehydrogenase (NAD+) (L_AROND)
   L-Arogenate + NAD+ <=> CO2 + NADH + L-tyrosine  (cytosol)
   Genes: 873533.3.peg.124

2. Tyrosine Transaminase (TYRTA), EC 2.6.1.1, 2.6.1.5, 2.6.1.57
   2-Oxoglutarate + L-tyrosine <=> 3-(4-hydroxyphenyl)pyruvate + L-glutamate(1-)  (cytosol)
   Genes: 873533.3.peg.2137

3. prephenate dehydrogenase (PPND), EC 1.3.1.12
   NAD+ + Prephenate => 3-(4-hydroxyphenyl)pyruvate + CO2 + NADH  (cytosol)
   Genes: 873533.3.peg.124

4. PrephenateNADP+ oxidoreductase(decarboxylating) (PPND2), EC 1.3.1.13
   NADP+ + Prephenate => 3-(4-hydroxyphenyl)pyruvate + CO2 + NADPH  (cytosol)
   Genes: g.3533.peg.956

Genes: 873533.3.peg.124, g.3533.peg.956, 873533.3.peg.2137